Valine, leucine and isoleucine metabolism in Saccharomyces cerevisiae S288C
Subsystem of The Consensus Genome-Scale Metabolic Model of Yeast (hongzhonglu/digital_cell_course), a genome-scale metabolic model of Saccharomyces cerevisiae S288C. It holds 19 reactions and 10 genes.

reaction | equation | compartment | EC | gene rule | PMID
2-aceto-2-hydroxybutanoate synthase | 2-oxobutanoate + H+ + pyruvate => (S)-2-acetyl-2-hydroxybutanoate + CO2 | mitochondrion | 2.2.1.6 | (ILV6 and ILV2) or ILV2 | 8972574
ketol-acid reductoisomerase (2-aceto-2-hydroxybutanoate) | (S)-2-acetyl-2-hydroxybutanoate + H+ + NADPH => (2R,3R)-2,3-dihydroxy-3-methylpentanoate + NADP(+) | mitochondrion | 1.1.1.86 | ILV5 | 3027658
dihydroxy-acid dehydratase (2,3-dihydroxy-3-methylpentanoate) | (2R,3R)-2,3-dihydroxy-3-methylpentanoate => (S)-3-methyl-2-oxopentanoate + H2O | mitochondrion | 4.2.1.9 | ILV3 | 14576278
isoleucine transaminase | 2-oxoglutarate + L-isoleucine <=> (S)-3-methyl-2-oxopentanoate + L-glutamate | mitochondrion | 2.6.1.42 | BAT1 | 8798704
leucine transaminase | 2-oxoglutarate + L-leucine <=> 4-methyl-2-oxopentanoate + L-glutamate | mitochondrion | 2.6.1.42 | BAT1 | 8798704
valine transaminase, mitochondiral | 2-oxoglutarate + L-valine <=> 3-methyl-2-oxobutanoate + L-glutamate | mitochondrion | 2.6.1.42 | BAT1 | 9748245
2-isopropylmalate synthase | 3-methyl-2-oxobutanoate + acetyl-CoA + H2O => 2-isopropylmalate + CoA + H+ | mitochondrion | 2.3.3.13 | LEU4 | 6090272
2-isopropylmalate synthase | 3-methyl-2-oxobutanoate + acetyl-CoA + H2O => 2-isopropylmalate + CoA + H+ | cytoplasm | 2.3.3.13 | LEU4 or LEU9 | 6090272
2-isopropylmalate hydratase | 2-isopropylmaleic acid + H2O <=> 2-isopropylmalate | cytoplasm | 4.2.1.33 | LEU1 | 3071717
2-oxo-4-methyl-3-carboxypentanoate decarboxylation | (2S)-2-isopropyl-3-oxosuccinate + H+ => 4-methyl-2-oxopentanoate + CO2 | mitochondrion | 2.6.1.42 | - | -
3-isopropylmalate dehydratase | (2R,3S)-3-isopropylmalate <=> 2-isopropylmaleic acid + H2O | cytoplasm | 4.2.1.33 | LEU1 | 3071717
3-isopropylmalate dehydrogenase | (2R,3S)-3-isopropylmalate + NAD => (2S)-2-isopropyl-3-oxosuccinate + H+ + NADH | cytoplasm | 1.1.1.85 | LEU2 | 6297759
2-oxo-4-methyl-3-carboxypentanoate decarboxylation | (2S)-2-isopropyl-3-oxosuccinate + H+ => 4-methyl-2-oxopentanoate + CO2 | cytoplasm | 2.6.1.42 | - | -
leucine transaminase | 2-oxoglutarate + L-leucine <=> 4-methyl-2-oxopentanoate + L-glutamate | cytoplasm | 2.6.1.42 | BAT2 | 9748245
isoleucine transaminase | 2-oxoglutarate + L-isoleucine <=> (S)-3-methyl-2-oxopentanoate + L-glutamate | cytoplasm | 2.6.1.42 | BAT2 | 8798704
acetolactate synthase | H+ + 2 pyruvate => 2-acetyllactic acid + CO2 | mitochondrion | 2.2.1.6 | (ILV6 and ILV2) or ILV2 | 8972574
acetohydroxy acid isomeroreductase | 2-acetyllactic acid + H+ + NADPH => (R)-2,3-dihydroxy-3-methylbutanoate + NADP(+) | mitochondrion | 1.1.1.86 | ILV5 | 8972574
dihydroxy-acid dehydratase (2,3-dihydroxy-3-methylbutanoate) | (R)-2,3-dihydroxy-3-methylbutanoate => 3-methyl-2-oxobutanoate + H2O | mitochondrion | 4.2.1.9 | ILV3 | 14576278
(2R,3S)-3-methylmalate:NAD+ oxidoreductase | NAD + (2R,3S)-3-methylmalate => 2-oxobutanoate + CO2 + NADH | cytoplasm | 1.1.1.-, 1.1.1.85 | - | -

Genes: ILV6, ILV2, LEU1, LEU4, LEU9, LEU2, ILV5, ILV3, BAT2, BAT1